Staphylococcus aureus subsp. aureus str. Newman SEED model (ModelSEED/ProjectNotebooks): n-Phenylalkanoic acid degradation
Organism: Staphylococcus aureus subsp. aureus str. Newman
8 reactions and 5 genes.

1. Hexanoyl-CoA:acetyl-CoA C-acyltransferase (rxn03248), EC 2.3.1.16
   Acetyl-CoA + Hexanoyl-CoA <-> CoA + 3-Oxooctanoyl-CoA  (cytosol)
   Genes: (peg.538) or (peg.349) or (peg.167)

2. Lauroyl-CoA:acetyl-CoA C-acyltransferase (rxn06510), EC 2.3.1.16
   Acetyl-CoA + Lauroyl-CoA <-> CoA + 3-Oxotetradecanoyl-CoA  (cytosol)
   Genes: (peg.538) or (peg.349) or (peg.167)

3. Palmitate:CoA ligase (AMP-forming) (rxn00947), EC 6.2.1.3
   ATP + CoA + H+ + Palmitate -> PPi + AMP + Palmitoyl-CoA  (cytosol)
   Genes: (peg.170) or (peg.537)

4. myristoyl-CoA:acetylCoA C-myristoyltransferase (rxn02804), EC 2.3.1.16
   Acetyl-CoA + Myristoyl-CoA <-> CoA + 3-Oxopalmitoyl-CoA  (cytosol)
   Genes: (peg.538) or (peg.349) or (peg.167)

5. Acetyl-CoA:acetyl-CoA C-acetyltransferase (rxn00874), EC 2.3.1.9
   Acetyl-CoA + Butyryl-CoA <-> CoA + 3-Oxohexanoyl-CoA  (cytosol)
   Genes: (peg.538) or (peg.349) or (peg.167)

6. Decanoyl-CoA:acetyl-CoA C-acyltransferase (rxn03243), EC 2.3.1.16
   Acetyl-CoA + Decanoyl-CoA <-> CoA + 3-Oxododecanoyl-CoA  (cytosol)
   Genes: (peg.538) or (peg.349) or (peg.167)

7. Acetyl-CoA:acetyl-CoA C-acetyltransferase (rxn00178), EC 2.3.1.9
   2 Acetyl-CoA <-> CoA + Acetoacetyl-CoA  (cytosol)
   Genes: (peg.538) or (peg.349) or (peg.167)

8. Octanoyl-CoA:acetyl-CoA C-acyltransferase (rxn02680), EC 2.3.1.16
   Acetyl-CoA + Octanoyl-CoA <-> CoA + 3-Oxodecanoyl-CoA  (cytosol)
   Genes: (peg.538) or (peg.349) or (peg.167)

Genes: peg.538, peg.349, peg.167, peg.170, peg.537